Organism: Escherichia coli
Category: Metabolite Pathway / Metabolic

Steps
1. Dihydroxyacetone phosphate + Hydrogen Ion + NADPH => NADP + Glycerol 3-phosphate; catalyst: glycerol-3-phosphate dehydrogenase (aerobic) (gpsA); EC 1.1.1.94
2. Acyl carrier protein (acpP) + Glycerol 3-phosphate => Acyl carrier protein (acpP) + LPA(18:1(9Z)/0:0); catalyst: Glycerol-3-phosphate acyltransferase (plsB)
3. LPA(18:1(9Z)/0:0) + Stearoyl-CoA => Coenzyme A + DG(19:1(9Z)/18:1(9Z)/0:0); catalyst: 1-acyl-sn-glycerol-3-phosphate acyltransferase (plsC)
4. Acyl carrier protein (acpP) + LPA(18:1(9Z)/0:0) => Acyl carrier protein (acpP) + DG(19:1(9Z)/18:1(9Z)/0:0); catalyst: 1-acyl-sn-glycerol-3-phosphate acyltransferase (plsC)
5. Octadecenoyl-CoA (N-C18:1CoA) + Glycerol 3-phosphate => Coenzyme A + LPA(18:1(9Z)/0:0); catalyst: Glycerol-3-phosphate acyltransferase (plsB)
6. Cytidine triphosphate + DG(17:0cycw7c/19:0cycv8c/0:0) + Hydrogen Ion => CDP-DG(17:0cycw7c/19:0cycv8c) + Pyrophosphate; catalyst: Phosphatidate cytidylyltransferase (cdsA)
7. L-Serine + CDP-DG(17:0cycw7c/19:0cycv8c) => Cytidine monophosphate + Hydrogen Ion + PS(17:0cycw7c/19:0cycv8c); catalyst: CDP-diacylglycerol--serine O-phosphatidyltransferase (pssA)
8. Hydrogen Ion + PS(17:0cycw7c/19:0cycv8c) => Carbon dioxide + PE(17:0cycw7c/19:0cycv8c); catalyst: Phosphatidylserine decarboxylase proenzyme (psd); EC 4.1.1.65
9. Cytidine triphosphate + Hydrogen Ion + 2 DG(19:0cycv8c/14:0/0:0) => 2 CDP-DG(19:0cycv8c/14:0) + Pyrophosphate; catalyst: Phosphatidate cytidylyltransferase (cdsA)
10. 2 CDP-DG(19:0cycv8c/14:0) + Glycerol 3-phosphate => Cytidine monophosphate + Hydrogen Ion + 2 PGP(19:0cycv8c/14:0); catalyst: CDP-diacylglycerol--glycerol-3-phosphate 3-phosphatidyltransferase (pgsA)
11. Water + PGP(19:0cycv8c/14:0) => PG(19:0cycv8c/14:0) + Phosphate; catalyst: phosphatidylglycerophosphatase (pgpB, pgpA)
12. PG(19:0cycv8c/14:0) + PE(17:0cycw7c/19:0cycv8c) => Ethanolamine + CL(17:0cycw7c/19:0cycv8c/19:0cycv8c/14:0); catalyst: cardiolipin synthase c (clsC); EC 2.7.8.-

Linked pathways
glycolysis and pyruvate dehydrogenase (SMP00807)

Proteins
1-acyl-sn-glycerol-3-phosphate acyltransferase (plsC, P26647); Glycerol-3-phosphate dehydrogenase [NAD(P)+] (gpsA, P0A6S7); Phosphatidylglycerophosphatase A (pgpA, P18200); CDP-diacylglycerol--serine O-phosphatidyltransferase (pssA, P23830); Acyl carrier protein (acpP, P0A6A8); Glycerol-3-phosphate acyltransferase (plsB, P0A7A7); CDP-diacylglycerol--glycerol-3-phosphate 3-phosphatidyltransferase (pgsA, P0ABF8); cardiolipin synthase c (clsC, P75919); Phosphatidate cytidylyltransferase (cdsA, P0ABG1); Phosphatidylserine decarboxylase proenzyme (psd, P0A8K1); Phosphatidylglycerophosphatase B (pgpB, P0A924)

Metabolites
CDP-DG(17:0cycw7c/19:0cycv8c); CDP-DG(19:0cycv8c/14:0); CL(17:0cycw7c/19:0cycv8c/19:0cycv8c/14:0); Carbon dioxide; Coenzyme A; Cytidine monophosphate; Cytidine triphosphate; DG(17:0cycw7c/19:0cycv8c/0:0); DG(19:0cycv8c/14:0/0:0); DG(19:1(9Z)/18:1(9Z)/0:0); Dihydroxyacetone phosphate; Ethanolamine; Glycerol 3-phosphate; Hydrogen Ion; L-Serine; LPA(18:1(9Z)/0:0); NADP; NADPH; Octadecenoyl-CoA (N-C18:1CoA); PE(17:0cycw7c/19:0cycv8c); PG(19:0cycv8c/14:0); PGP(19:0cycv8c/14:0); PS(17:0cycw7c/19:0cycv8c); Phosphate; Pyrophosphate; Stearoyl-CoA; Water

Summary
Phospholipids are membrane components in E. coli. The major phospholipids of E. coli are phosphatidylethanolamine, phosphatidylglycerol, and cardiolipin. All phospholipids contain sn-glycerol-3-phosphate esterified with fatty acids at the sn-1 and sn-2 positions. The reaction starts from a glycerone phosphate (dihydroxyacetone phosphate) produced in glycolysis. The glycerone phosphate is transformed into an sn-glycerol 3-phosphate (glycerol 3 phosphate) by NADPH-driven glycerol-3-phosphate dehydrogenase. sn-Glycerol 3-phosphate is transformed to a 1-acyl-sn-glycerol 3-phosphate (lysophosphatidic acid). This can be achieved by an sn-glycerol-3-phosphate acyltransferase that interacts either with a long-chain acyl-CoA or with an acyl-[acp]. The 1-acyl-sn-glycerol 3-phosphate is transformed into a 1,2-diacyl-sn-glycerol 3-phosphate (phosphatidic acid) through a 1-acylglycerol-3-phosphate O-acyltransferase. This compound is then converted into a CPD-diacylglycerol through a CTP phosphatidate cytididyltransferase. CPD-diacylglycerol can be transformed either into an L-1-phosphatidylserine or an L-1-phosphatidylglycerol-phosphate through a phosphatidylserine synthase or a phosphatidylglycerophosphate synthase, respectively. The L-1-phosphatidylserine transforms into L-1-phosphatidylethanolamine through a phosphatidylserine decarboxylase. On the other hand, L-1-phosphatidylglycerol-phosphate gets transformed into an L-1-phosphatidyl-glycerol through a phosphatidylglycerophosphatase. These 2 products combine to produce a cardiolipin and an ethanolamine. The L-1 phosphatidyl-glycerol can also interact with cardiolipin synthase resulting in a glycerol and a cardiolipin.

References
PMID 26443744, PMID 8041620, PMID 9278503, PMID 16738553, PMID 10074094, PMID 6251087, PMID 6997313, PMID 1557036, PMID 2995358, PMID 2002065, PMID 9205837, PMID 3042771, PMID 7610040, PMID 3003065, PMID 8195097, PMID 9097040, PMID 2846511, PMID 8940025

Pathway: Phospholipid Biosynthesis CL(17:0cycw7/19:0cycw7/19:0cycw7/14:0) (SMP0001500, PW001485)